AGORA2 Acinetobacter calcoaceticus TG19588: Histidine metabolism
Organism: Acinetobacter calcoaceticus TG19588
19 reactions and 32 genes.

reaction | equation | compartment | EC | gene rule | PMID
ATP phosphoribosyltransferase | ATP + 5-Phospho-alpha-D-ribose 1-diphosphate -> Diphosphate + 1-(5-Phosphoribosyl)-ATP | cytosol | 2.4.2.17 | 1221294.3.1283_1.peg or 1221294.3.967_2.peg | -
phosphoribosyl-ATP pyrophosphatase | Water + 1-(5-Phosphoribosyl)-ATP -> proton + Diphosphate + 1-(5-Phosphoribosyl)-AMP | cytosol | 3.6.1.31 | 1221294.3.2458_5_4.peg | -
phosphoribosyl-AMP cyclohydrolase | Water + 1-(5-Phosphoribosyl)-AMP -> 1-(5-Phosphoribosyl)-5-[(5-phosphoribosylamino)methylideneamino]imidazole-4-carboxamide | cytosol | 3.5.4.19 | 1221294.3.2458_5_4.peg | -
1-(5-phosphoribosyl)-5-[(5-phosphoribosylamino)methylideneamino)imidazole-4-carboxamide isomerase | 1-(5-Phosphoribosyl)-5-[(5-phosphoribosylamino)methylideneamino]imidazole-4-carboxamide <-> 5-[(5-phospho-1-deoxyribulos-1-ylamino)methylideneamino]-1-(5-phosphoribosyl)imidazole-4-carboxamide | cytosol | 5.3.1.16 | 1221294.3.2949_6.peg | -
Imidazole-glycerol-3-phosphate synthase | L-glutamine + 5-[(5-phospho-1-deoxyribulos-1-ylamino)methylideneamino]-1-(5-phosphoribosyl)imidazole-4-carboxamide -> 5-Amino-1-(5-Phospho-D-ribosyl)imidazole-4-carboxamide + D-erythro-1-(Imidazol-4-yl)glycerol 3-phosphate + L-glutamate + proton | cytosol | 2.4.2.- | 1221294.3.2946_7.peg | -
imidazoleglycerol-phosphate dehydratase | D-erythro-1-(Imidazol-4-yl)glycerol 3-phosphate -> Water + 3-(Imidazol-4-yl)-2-oxopropyl phosphate | cytosol | 4.2.1.19 | 1221294.3.2945_8.peg | -
Histidinol-phosphate aminotransferase (EC 2.6.1.9) | 2-Oxoglutarate + L-Histidinol phosphate <-> L-glutamate + 3-(Imidazol-4-yl)-2-oxopropyl phosphate | cytosol | 2.6.1.9 | 1221294.3.1285_9.peg | -
histidinol-phosphatase | Water + L-Histidinol phosphate -> L-Histidinol + hydrogenphosphate | cytosol | 3.1.3.15 | - | -
histidinol dehydrogenase | Water + L-Histidinol + 2 Nicotinamide adenine dinucleotide -> 3 proton + L-histidine + 2 Nicotinamide adenine dinucleotide - reduced | cytosol | 1.1.1.23 | 1221294.3.1284_15.peg | -
Histidase | L-histidine -> Ammonium + Urocanate | cytosol | 4.3.1.3 | B790_RS0115955 or hutH [WP_003654215.1] | -
Urocanase | Water + Urocanate -> 4-Imidazolone-5-propanoate | cytosol | 4.2.1.49 | WP_017388907.1 or B790_RS0115960 | -
Imidazolonepropionase | 4-Imidazolone-5-propanoate + Water -> N-Formimidoyl-L-glutamate + proton | cytosol | 3.5.2.7 | hutI [WP_005044368.1] or B790_RS0115945 | -
formimidoylglutamase | N-Formimidoyl-L-glutamate + Water + proton -> Formamide + L-glutamate | cytosol | 3.5.3.8 | B790_RS0115940 or B790_RS0109765 | -
Histidine Decarboxylase | proton + L-histidine -> Carbon dioxide + Histamine | cytosol | 4.1.1.22, 4.1.1.28 | B790_RS0116190 or ppc [WP_005044448.1] | -
L-histidinol:NAD+ oxidoreductase | L-Histidinol + Nicotinamide adenine dinucleotide <-> proton + L-Histidinal + Nicotinamide adenine dinucleotide - reduced | cytosol | - | (hisD [WP_017389985.1] or B790_RS0106425) or (B790_RS0106425 or hisD [WP_017389985.1]) | -
L-histidinal:NAD+ oxidoreductase | Water + L-Histidinal + Nicotinamide adenine dinucleotide -> 2 proton + L-histidine + Nicotinamide adenine dinucleotide - reduced | cytosol | - | (B790_RS0106425 or hisD [WP_017389985.1]) or (B790_RS0106425 or hisD [WP_017389985.1]) | -
Imidazole Acetaldeyde Dehydrogenase | Water + imidazole-4-acetaldehyde + Nicotinamide adenine dinucleotide -> 2 proton + imidazol-4-ylacetate + Nicotinamide adenine dinucleotide - reduced | cytosol | 1.2.1.3 | B790_RS0105845 or exaC [WP_003652388.1] or B790_RS0105095 or B790_RS0105175 or B790_RS0104945 or B790_RS0109325 or B790_RS0111055 | -
iad[c] amidohydrolase | Water + Indole-3-acetamide -> indole-3-acetate + Ammonium | cytosol | 3.5.1.4 | B790_RS0101570 or B790_RS0100875 | -
N-Formyl-L-aspartate amidohydrolase | Water + N-Formyl-L-aspartate <-> L-aspartate + Formate | cytosol | - | pncA [WP_005044407.1] or B790_RS0116035 or DY143_RS17750 [WP_003653987.1] | -

Genes: 1221294.3.1283_1.peg, 1221294.3.967_2.peg, B790_RS0115940, B790_RS0109765, B790_RS0115955, hutH, B790_RS0116190, ppc, 1221294.3.1284_15.peg, hisD, B790_RS0106425, 1221294.3.1285_9.peg, 1221294.3.2946_7.peg, 1221294.3.2945_8.peg, B790_RS0105845, exaC, B790_RS0105095, B790_RS0105175, B790_RS0104945, B790_RS0109325, B790_RS0111055, B790_RS0101570, B790_RS0100875, hutI, B790_RS0115945, pncA, B790_RS0116035, DY143_RS17750, 1221294.3.2458_5_4.peg, 1221294.3.2949_6.peg, WP_017388907.1, B790_RS0115960